Fatty acid metabolism - Streptococcus pyogenes M1 GAS (serotype M1)
KEGG pathway spy01212
Organism: Streptococcus pyogenes M1 GAS (serotype M1) (Prokaryotes > Bacteria > Bacilli > Streptococcus)
Genes are placed on KEGG's reference pathway by orthology. The organism may not use every step.
Class: Pathway map

Fatty acid biosynthesis, elongation (module M00083, complete in this genome)
1. Acetyl-[acyl-carrier protein] + Malonyl-[acyl-carrier protein] => Acetoacetyl-[acp]. Acetyl-[acyl-carrier protein] + Malonyl-[acyl-carrier protein] <=> Acetoacetyl-[acp] + CO2 + Acyl-carrier protein (R04355, EC 2.3.1.179). Catalysed by 3-oxoacyl-[acyl-carrier-protein] synthase II: fabF (SPy_1748).
2. Acetoacetyl-[acp] => (3R)-3-Hydroxybutanoyl-[acyl-carrier protein]. (3R)-3-Hydroxybutanoyl-[acyl-carrier protein] + NADP+ <=> Acetoacetyl-[acp] + NADPH + H+ (R04533, EC 1.1.1.100). Catalysed by 3-oxoacyl-[acyl-carrier protein] reductase: SPy_0440, fabG (SPy_1749).
3. (3R)-3-Hydroxybutanoyl-[acyl-carrier protein] => But-2-enoyl-[acyl-carrier protein]. (3R)-3-Hydroxybutanoyl-[acyl-carrier protein] <=> But-2-enoyl-[acyl-carrier protein] + H2O (R04428, EC 4.2.1.59). Catalysed by 3-hydroxyacyl-[acyl-carrier-protein] dehydratase: fabZ (SPy_1746).
4. But-2-enoyl-[acyl-carrier protein] => Butyryl-[acp]. Butyryl-[acp] + NAD+ <=> But-2-enoyl-[acyl-carrier protein] + NADH + H+ (R04429, EC 1.3.1.9). Catalysed by enoyl-[acyl-carrier protein] reductase II: fabK (SPy_1751).
5. Butyryl-[acp] + Malonyl-[acyl-carrier protein] => 3-Oxohexanoyl-[acp]. Butyryl-[acp] + Malonyl-[acyl-carrier protein] <=> 3-Oxohexanoyl-[acp] + CO2 + Acyl-carrier protein (R04952, EC 2.3.1.179). Catalysed by 3-oxoacyl-[acyl-carrier-protein] synthase II: fabF.
6. 3-Oxohexanoyl-[acp] => (3R)-3-Hydroxyhexanoyl-[acyl-carrier protein]. (3R)-3-Hydroxyhexanoyl-[acyl-carrier protein] + NADP+ <=> 3-Oxohexanoyl-[acp] + NADPH + H+ (R04953, EC 1.1.1.100). Catalysed by 3-oxoacyl-[acyl-carrier protein] reductase: SPy_0440, fabG.
7. (3R)-3-Hydroxyhexanoyl-[acyl-carrier protein] => trans-Hex-2-enoyl-[acp]. (3R)-3-Hydroxyhexanoyl-[acyl-carrier protein] <=> trans-Hex-2-enoyl-[acp] + H2O (R04954, EC 4.2.1.59). Catalysed by 3-hydroxyacyl-[acyl-carrier-protein] dehydratase: fabZ.
8. trans-Hex-2-enoyl-[acp] => Hexanoyl-[acp]. Hexanoyl-[acp] + NAD+ <=> trans-Hex-2-enoyl-[acp] + NADH + H+ (R04955, EC 1.3.1.9). Catalysed by enoyl-[acyl-carrier protein] reductase II: fabK.
9. Hexanoyl-[acp] + Malonyl-[acyl-carrier protein] => 3-Oxooctanoyl-[acp]. Hexanoyl-[acp] + Malonyl-[acyl-carrier protein] <=> 3-Oxooctanoyl-[acp] + CO2 + Acyl-carrier protein (R04957, EC 2.3.1.179). Catalysed by 3-oxoacyl-[acyl-carrier-protein] synthase II: fabF.
10. 3-Oxooctanoyl-[acp] => (3R)-3-Hydroxyoctanoyl-[acyl-carrier protein]. (3R)-3-Hydroxyoctanoyl-[acyl-carrier protein] + NADP+ <=> 3-Oxooctanoyl-[acp] + NADPH + H+ (R04536, EC 1.1.1.100). Catalysed by 3-oxoacyl-[acyl-carrier protein] reductase: SPy_0440, fabG.
11. (3R)-3-Hydroxyoctanoyl-[acyl-carrier protein] => trans-Oct-2-enoyl-[acp]. (3R)-3-Hydroxyoctanoyl-[acyl-carrier protein] <=> trans-Oct-2-enoyl-[acp] + H2O (R04537, EC 4.2.1.59). Catalysed by 3-hydroxyacyl-[acyl-carrier-protein] dehydratase: fabZ.
12. trans-Oct-2-enoyl-[acp] => Octanoyl-[acp]. Octanoyl-[acp] + NAD+ <=> trans-Oct-2-enoyl-[acp] + NADH + H+ (R04958, EC 1.3.1.9). Catalysed by enoyl-[acyl-carrier protein] reductase II: fabK.
13. Octanoyl-[acp] + Malonyl-[acyl-carrier protein] => 3-Oxodecanoyl-[acp]. Octanoyl-[acp] + Malonyl-[acyl-carrier protein] <=> 3-Oxodecanoyl-[acp] + CO2 + Acyl-carrier protein (R04960, EC 2.3.1.179). Catalysed by 3-oxoacyl-[acyl-carrier-protein] synthase II: fabF.
14. 3-Oxodecanoyl-[acp] => (3R)-3-Hydroxydecanoyl-[acyl-carrier protein]. (3R)-3-Hydroxydecanoyl-[acyl-carrier protein] + NADP+ <=> 3-Oxodecanoyl-[acp] + NADPH (R04534, EC 1.1.1.100). Catalysed by 3-oxoacyl-[acyl-carrier protein] reductase: SPy_0440, fabG.
15. (3R)-3-Hydroxydecanoyl-[acyl-carrier protein] => trans-Dec-2-enoyl-[acp]. (3R)-3-Hydroxydecanoyl-[acyl-carrier protein] <=> trans-Dec-2-enoyl-[acp] + H2O (R04535, EC 4.2.1.59). Catalysed by 3-hydroxyacyl-[acyl-carrier-protein] dehydratase: fabZ.
16. trans-Dec-2-enoyl-[acp] => Decanoyl-[acp]. Decanoyl-[acp] + NAD+ <=> trans-Dec-2-enoyl-[acp] + NADH + H+ (R04961, EC 1.3.1.9). Catalysed by enoyl-[acyl-carrier protein] reductase II: fabK.
17. Decanoyl-[acp] + Malonyl-[acyl-carrier protein] => 3-Oxododecanoyl-[acp]. Decanoyl-[acp] + Malonyl-[acyl-carrier protein] <=> 3-Oxododecanoyl-[acp] + CO2 + Acyl-carrier protein (R04963, EC 2.3.1.179). Catalysed by 3-oxoacyl-[acyl-carrier-protein] synthase II: fabF.
18. 3-Oxododecanoyl-[acp] => (3R)-3-Hydroxydodecanoyl-[acyl-carrier protein]. (3R)-3-Hydroxydodecanoyl-[acyl-carrier protein] + NADP+ <=> 3-Oxododecanoyl-[acp] + NADPH + H+ (R04964, EC 1.1.1.100). Catalysed by 3-oxoacyl-[acyl-carrier protein] reductase: SPy_0440, fabG.
19. (3R)-3-Hydroxydodecanoyl-[acyl-carrier protein] => trans-Dodec-2-enoyl-[acp]. (3R)-3-Hydroxydodecanoyl-[acyl-carrier protein] <=> trans-Dodec-2-enoyl-[acp] + H2O (R04965, EC 4.2.1.59). Catalysed by 3-hydroxyacyl-[acyl-carrier-protein] dehydratase: fabZ.
20. trans-Dodec-2-enoyl-[acp] => Dodecanoyl-[acyl-carrier protein]. Dodecanoyl-[acyl-carrier protein] + NAD+ <=> trans-Dodec-2-enoyl-[acp] + NADH + H+ (R04724, EC 1.3.1.9). Catalysed by enoyl-[acyl-carrier protein] reductase II: fabK.
21. Dodecanoyl-[acyl-carrier protein] + Malonyl-[acyl-carrier protein] => 3-Oxotetradecanoyl-[acp]. Dodecanoyl-[acyl-carrier protein] + Malonyl-[acyl-carrier protein] <=> 3-Oxotetradecanoyl-[acp] + CO2 + Acyl-carrier protein (R04726, EC 2.3.1.179). Catalysed by 3-oxoacyl-[acyl-carrier-protein] synthase II: fabF.
22. 3-Oxotetradecanoyl-[acp] => (3R)-3-Hydroxytetradecanoyl-[acyl-carrier protein]. (3R)-3-Hydroxytetradecanoyl-[acyl-carrier protein] + NADP+ <=> 3-Oxotetradecanoyl-[acp] + NADPH + H+ (R04566, EC 1.1.1.100). Catalysed by 3-oxoacyl-[acyl-carrier protein] reductase: SPy_0440, fabG.
23. (3R)-3-Hydroxytetradecanoyl-[acyl-carrier protein] => trans-Tetradec-2-enoyl-[acp]. (3R)-3-Hydroxytetradecanoyl-[acyl-carrier protein] <=> trans-Tetradec-2-enoyl-[acp] + H2O (R04568, EC 4.2.1.59). Catalysed by 3-hydroxyacyl-[acyl-carrier-protein] dehydratase: fabZ.
24. trans-Tetradec-2-enoyl-[acp] => Tetradecanoyl-[acp]. Tetradecanoyl-[acp] + NAD+ <=> trans-Tetradec-2-enoyl-[acp] + NADH + H+ (R04966, EC 1.3.1.9). Catalysed by enoyl-[acyl-carrier protein] reductase II: fabK.
25. Tetradecanoyl-[acp] + Malonyl-[acyl-carrier protein] => 3-Oxohexadecanoyl-[acp]. Tetradecanoyl-[acp] + Malonyl-[acyl-carrier protein] <=> 3-Oxohexadecanoyl-[acp] + CO2 + Acyl-carrier protein (R04968, EC 2.3.1.179). Catalysed by 3-oxoacyl-[acyl-carrier-protein] synthase II: fabF.
26. 3-Oxohexadecanoyl-[acp] => (3R)-3-Hydroxypalmitoyl-[acyl-carrier protein]. (3R)-3-Hydroxypalmitoyl-[acyl-carrier protein] + NADP+ <=> 3-Oxohexadecanoyl-[acp] + NADPH + H+ (R04543, EC 1.1.1.100). Catalysed by 3-oxoacyl-[acyl-carrier protein] reductase: SPy_0440, fabG.
27. (3R)-3-Hydroxypalmitoyl-[acyl-carrier protein] => trans-Hexadec-2-enoyl-[acp]. (3R)-3-Hydroxypalmitoyl-[acyl-carrier protein] <=> trans-Hexadec-2-enoyl-[acp] + H2O (R04544, EC 4.2.1.59). Catalysed by 3-hydroxyacyl-[acyl-carrier-protein] dehydratase: fabZ.
28. trans-Hexadec-2-enoyl-[acp] => Hexadecanoyl-[acp]. Hexadecanoyl-[acp] + NAD+ <=> trans-Hexadec-2-enoyl-[acp] + NADH + H+ (R04969, EC 1.3.1.9). Catalysed by enoyl-[acyl-carrier protein] reductase II: fabK.

Fatty acid biosynthesis, initiation (module M00082, complete in this genome)
1. Acetyl-CoA => Malonyl-CoA. ATP + Acetyl-CoA + HCO3- <=> ADP + Orthophosphate + Malonyl-CoA (R00742, EC 6.4.1.2). Catalysed by acetyl-CoA carboxylase, biotin carboxylase subunit: accC (SPy_1745); acetyl-CoA carboxylase carboxyl transferase subunit alpha: accA (SPy_1743); acetyl-CoA carboxylase carboxyl transferase subunit beta: accD (SPy_1744); acetyl-CoA carboxylase biotin carboxyl carrier protein: accB (SPy_1747).
2. Malonyl-CoA => Malonyl-[acyl-carrier protein]. Malonyl-CoA + Acyl-carrier protein <=> CoA + Malonyl-[acyl-carrier protein] (R01626, EC 2.3.1.39). Catalysed by [acyl-carrier-protein] S-malonyltransferase: fabD (SPy_1750).
3. From the substrate of step 1: Acetyl-CoA => Acetyl-[acyl-carrier protein]. Reaction R01624. No gene is listed for this step.
4. Acetyl-[acyl-carrier protein] + Malonyl-[acyl-carrier protein] => Acetoacetyl-[acp]. Reaction R04355 (fabF), as in step 1 of module M00083.
* Alternative to steps 3-4: Acetyl-CoA + Malonyl-[acyl-carrier protein] => Acetoacetyl-[acp]. Acetyl-CoA + Malonyl-[acyl-carrier protein] <=> Acetoacetyl-[acp] + CoA + CO2 (R10707, EC 2.3.1.180). Catalysed by 3-oxoacyl-[acyl-carrier-protein] synthase III: fabH (SPy_1754).

Further reactions
* 3-Oxohexanoyl-CoA <=> Butanoyl-CoA + Acetyl-CoA. Acetyl-CoA + Butanoyl-CoA <=> CoA + 3-Oxohexanoyl-CoA (R01177, EC 2.3.1.9). Catalysed by acetyl-CoA C-acetyltransferase: SPy_0140, SPy_0524, atoB (SPy_1637).
* Acetoacetyl-CoA <=> Acetyl-CoA. 2 Acetyl-CoA <=> CoA + Acetoacetyl-CoA (R00238, EC 2.3.1.9). Catalysed by acetyl-CoA C-acetyltransferase: SPy_0140, SPy_0524, atoB.
* Hexadecanoyl-[acp] => 3-Oxostearoyl-[acp]. Hexadecanoyl-[acp] + Malonyl-[acyl-carrier protein] <=> 3-Oxostearoyl-[acp] + Acyl-carrier protein + CO2 (R07762, EC 2.3.1.179). Catalysed by 3-oxoacyl-[acyl-carrier-protein] synthase II: fabF.
* 3-Oxostearoyl-[acp] => (3R)-3-Hydroxyoctadecanoyl-[acyl-carrier protein]. 3-Oxostearoyl-[acp] + NADPH + H+ <=> (3R)-3-Hydroxyoctadecanoyl-[acyl-carrier protein] + NADP+ (R07763, EC 1.1.1.100). Catalysed by 3-oxoacyl-[acyl-carrier protein] reductase: SPy_0440, fabG.
* (3R)-3-Hydroxyoctadecanoyl-[acyl-carrier protein] => (2E)-Octadecenoyl-[acp]. (3R)-3-Hydroxyoctadecanoyl-[acyl-carrier protein] <=> (2E)-Octadecenoyl-[acp] + H2O (R07764, EC 2.3.1.-, 4.2.1.-). Catalysed by 3-hydroxyacyl-[acyl-carrier-protein] dehydratase: fabZ.
* (2E)-Octadecenoyl-[acp] => Octadecanoyl-[acyl-carrier protein]. (2E)-Octadecenoyl-[acp] + NADH + H+ <=> Octadecanoyl-[acyl-carrier protein] + NAD+ (R07765, EC 1.3.1.9). Catalysed by enoyl-[acyl-carrier protein] reductase II: fabK.

Modules complete in this genome
* Fatty acid biosynthesis, initiation (M00082)
* Fatty acid biosynthesis, elongation (M00083)
